Path2Models BMID000000142219: Pentose and glucuronate interconversions
Organism: Bifidobacterium thermophilum RBL67
2 reactions and 2 genes.
The model assigns no subsystems; reactions are grouped by the KEGG pathway of their KEGG reaction, so a group may be only a fragment of its pathway. Arrows are two-way because the pipeline did not curate directions.

- D-xylulose 5-phosphate(2-) ⇌ D-ribulose 5-phosphate(2-) in the intracellular. D-Ribulose-5-phosphate 3-epimerase (EC 5.1.3.1), encoded by D805_1024.
- H(+) + diphosphate(3-) + UDP-D-glucose(2-) ⇌ H(+) + UTP (3-) + alpha-D-glucose 1-phosphate(2-) in the intracellular. UTP:alpha-D-glucose-1-phosphate uridylyltransferase (EC 2.7.7.9), encoded by D805_1040.